Folate biosynthesis in Rhodotorula toruloides NP11
Subsystem of Rhodosporidium toruloides-GEM_v1.3.0 (SysBioChalmers/MESBcourse), a genome-scale metabolic model of Rhodotorula toruloides NP11. It holds 12 reactions and 8 genes.

1. 4-amino-4-deoxychorismate synthase (r_0066), EC 2.6.1.85
   chorismate + L-glutamine → 4-amino-4-deoxychorismate + L-glutamate  (cytoplasm)
   Genes: RHTO_01811
   Note: Included by getModelFromHomology

2. dihydrofolate synthase (r_0346), EC 6.3.2.12
   7,8-dihydropteroate + ATP + L-glutamate → ADP + dihydrofolic acid + H+ + phosphate  (cytoplasm)
   Genes: RHTO_03440
   Note: Included by getModelFromHomology

3. dihydrofolate reductase (r_0344), EC 1.5.1.3
   dihydrofolic acid + H+ + NADPH → NADP(+) + THF  (cytoplasm)
   Genes: RHTO_02268
   Note: Included by getModelFromHomology

4. tetrahydrofolate:L-glutamate gamma-ligase (ADP-forming) (r_1031), EC 6.3.2.17
   ATP + L-glutamate + THF ⇌ 5,6,7,8-tetrahydrofolyl-L-glutamic acid + ADP + H+ + phosphate  (cytoplasm)
   Genes: RHTO_03440 or RHTO_05405
   Note: Included by getModelFromHomology

5. dihydrofolate reductase (r_0345), EC 1.5.1.3
   dihydrofolic acid + H+ + NADPH → NADP(+) + THF  (mitochondrion)
   Genes: RHTO_02268
   Note: Included by getModelFromHomology

6. dihydroneopterin aldolase (r_0347), EC 2.5.1.15, 2.7.6.3, 4.1.2.25
   7,8-dihydroneopterin → 2-amino-6-(hydroxymethyl)-7,8-dihydropteridin-4-ol + glycolaldehyde  (mitochondrion)
   Genes: RHTO_00942
   Note: Included by getModelFromHomology

7. 2-amino-4-hydroxy-6-hydroxymethyldihydropteridine diphosphokinase (r_0017), EC 2.5.1.15, 2.7.6.3, 4.1.2.25
   2-amino-6-(hydroxymethyl)-7,8-dihydropteridin-4-ol + ATP → (2-amino-4-hydroxy-7,8-dihydropteridin-6-yl)methyl trihydrogen diphosphate + AMP + H+  (mitochondrion)
   Genes: RHTO_00942
   Note: Included by getModelFromHomology

8. dihydropteroate synthase (r_0351), EC 2.5.1.15, 2.7.6.3, 4.1.2.25
   (2-amino-4-hydroxy-7,8-dihydropteridin-6-yl)methyl trihydrogen diphosphate + 4-aminobenzoate → 7,8-dihydropteroate + diphosphate  (mitochondrion)
   Genes: RHTO_00942
   Note: Included by getModelFromHomology

9. dihydropteroate synthase (r_0350), EC 2.5.1.15, 2.7.6.3, 4.1.2.25
   2-amino-6-(hydroxymethyl)-7,8-dihydropteridin-4-ol + 4-aminobenzoate → 7,8-dihydropteroate + H2O  (mitochondrion)
   Genes: RHTO_00942
   Note: Included by getModelFromHomology

10. GTP cyclohydrolase I (r_0524), EC 3.5.4.16
   GTP + H2O → 7,8-dihydroneopterin 3'-triphosphate + formate + H+  (cytoplasm)
   Genes: RHTO_06809
   Note: Included by getModelFromHomology

11. alkaline phosphatase (dihydroneopterin) (r_0188), EC 3.1.3.1, 3.1.3.54, 3.1.7.6
   7,8-dihydroneopterin 3'-triphosphate + 3 H2O → 7,8-dihydroneopterin + 2 H+ + 3 phosphate  (cytoplasm)
   Genes: RHTO_04438
   Note: Included by getModelFromHomology

12. GTP cyclohydrolase II (r_0525), EC 3.5.4.25
   GTP + 3 H2O → 2,5-diamino-4-hydroxy-6-(5-phosphoribosylamino)pyrimidine + diphosphate + formate + 2 H+  (cytoplasm)
   Genes: RHTO_04953
   Note: Included by getModelFromHomology

Genes: RHTO_00942, RHTO_01811, RHTO_04438, RHTO_02268, RHTO_03440, RHTO_06809, RHTO_04953, RHTO_05405